SRR9206447.asm1 (Gibbons-Lab/2021_microbiome_course_data): Cofactor and Prosthetic Group Biosynthesis
Organism: an organism or community that the file does not name
125 reactions and 108 genes.
The model file names no subsystems; reactions are grouped by the subsystem or pathway that their identifiers have in BiGG, VMH, KEGG or MetaCyc, so a group may be only a fragment of its pathway.

- Chorismate + L-Glutamine → 4-amino-4-deoxychorismate + L-Glutamate in the cytosol. 4-amino-4-deoxychorismate synthase (EC 2.6.1.85), encoded by k141_10_46 or k141_10_47 or k141_24_463 or (k141_10_46 and k141_10_47) or (k141_10_46 and k141_24_463) or (k141_10_46 and k141_87_20).
- 4-amino-4-deoxychorismate → 4-Aminobenzoate + H+ + Pyruvate in the cytosol. 4-aminobenzoate synthase (EC 4.1.3.38), encoded by k141_10_46 or k141_1_6 or k141_24_462 or k141_24_463 or k141_87_20.
- 4-Aminobenzoate + 6-hydroxymethyl-dihydropterin pyrophosphate → Dihydropteroate + Diphosphate in the cytosol. Dihydropteroate synthase (EC 2.5.1.15), encoded by k141_78_55.
- ATP + Dihydropteroate + L-Glutamate → ADP + 7,8-Dihydrofolate + H+ + Phosphate in the cytosol. Dihydrofolate synthase (EC 6.3.2.12, 6.3.2.17), encoded by k141_36_28.
- 7,8-Dihydrofolate + H+ + Nicotinamide adenine dinucleotide phosphate - reduced ⇌ Nicotinamide adenine dinucleotide phosphate + 5,6,7,8-Tetrahydrofolate in the cytosol. Dihydrofolate reductase (EC 1.5.1.3), encoded by k141_123_214 or k141_123_215 or k141_3_26.
- Glyceraldehyde 3-phosphate + H+ + Pyruvate → CO2 + 1-deoxy-D-xylulose 5-phosphate in the cytosol. 1-deoxy-D-xylulose 5-phosphate synthase (EC 2.2.1.7), encoded by k141_28_107 or k141_58_42.
- 1-deoxy-D-xylulose 5-phosphate + H+ + Nicotinamide adenine dinucleotide phosphate - reduced → 2-C-methyl-D-erythritol 4-phosphate + Nicotinamide adenine dinucleotide phosphate in the cytosol. 1-deoxy-D-xylulose reductoisomerase (EC 1.1.1.267), encoded by k141_123_43.
- 2-C-methyl-D-erythritol 4-phosphate + CTP + H+ → 4-(cytidine 5'-diphospho)-2-C-methyl-D-erythritol + Diphosphate in the cytosol. 2-C-methyl-D-erythritol 4-phosphate cytidylyltransferase (EC 2.7.7.60), encoded by k141_11_4 or k141_17_51 or k141_17_88.
- 4-(cytidine 5'-diphospho)-2-C-methyl-D-erythritol + ATP → 2-phospho-4-(cytidine 5'-diphospho)-2-C-methyl-D-erythritol + ADP + H+ in the cytosol. 4-(cytidine 5'-diphospho)-2-C-methyl-D-erythritol kinase (EC 2.7.1.148), encoded by k141_67_65.
- 2-phospho-4-(cytidine 5'-diphospho)-2-C-methyl-D-erythritol → 2-C-methyl-D-erythritol 2,4-cyclodiphosphate + CMP in the cytosol. 2-C-methyl-D-erythritol 2,4-cyclodiphosphate synthase (EC 4.6.1.12), encoded by k141_17_51.
- 2-C-methyl-D-erythritol 2,4-cyclodiphosphate + Nicotinamide adenine dinucleotide - reduced → 1-hydroxy-2-methyl-2-(E)-butenyl 4-diphosphate + H2O + Nicotinamide adenine dinucleotide in the cytosol. 2C-methyl-D-erythritol 2,4 cyclodiphosphate dehydratase, encoded by k141_16_2.
- 1-hydroxy-2-methyl-2-(E)-butenyl 4-diphosphate + H+ + Nicotinamide adenine dinucleotide - reduced → Dimethylallyl diphosphate + H2O + Nicotinamide adenine dinucleotide in the cytosol. 1-hydroxy-2-methyl-2-(E)-butenyl 4-diphosphate reductase (dmpp) (EC 1.17.1.2), encoded by k141_123_228 or k141_98_70.
- Dimethylallyl diphosphate + Isopentenyl diphosphate → Geranyl diphosphate + Diphosphate in the cytosol. Dimethylallyltranstransferase (EC 2.5.1.1), encoded by k141_123_225 or k141_45_6.
- Geranyl diphosphate + Isopentenyl diphosphate → Farnesyl diphosphate + Diphosphate in the cytosol. Geranyltranstransferase (EC 2.5.1.10), encoded by k141_101_26 or k141_123_225 or k141_45_6.
- Farnesyl diphosphate + 5 Isopentenyl diphosphate → All-trans-Octaprenyl diphosphate + 5 Diphosphate in the cytosol. Octaprenyl pyrophosphate synthase (EC 2.5.1.90), encoded by k141_45_6.
- 1,4-Dihydroxy-2-naphthoate + H+ + All-trans-Octaprenyl diphosphate → 2-Demethylmenaquinol 8 + CO2 + Diphosphate in the cytosol. 1,4-dihydroxy-2-naphthoate octaprenyltransferase (EC 2.5.1.74), encoded by k141_123_179.
- 2-Demethylmenaquinol 8 + S-Adenosyl-L-methionine → S-Adenosyl-L-homocysteine + H+ + Menaquinol 8 in the cytosol. S-adenosylmethione:2-demthylmenaquinole methyltransferase (menaquinone 8) (EC 2.1.1.163), encoded by k141_13_122.
- Farnesyl diphosphate + 8 Isopentenyl diphosphate + H+ → 8 Diphosphate + Undecaprenyl diphosphate in the cytosol. Undecaprenyl diphosphate synthase (EC 2.5.1.31), encoded by k141_101_26 or (k141_101_26 and k141_45_6).
- 1-hydroxy-2-methyl-2-(E)-butenyl 4-diphosphate + H+ + Nicotinamide adenine dinucleotide - reduced → H2O + Isopentenyl diphosphate + Nicotinamide adenine dinucleotide in the cytosol. 1-hydroxy-2-methyl-2-(E)-butenyl 4-diphosphate reductase (ipdp) (EC 1.17.1.2), encoded by k141_98_70.
- 1-deoxy-D-xylulose 5-phosphate + Nicotinamide adenine dinucleotide + O-Phospho-4-hydroxy-L-threonine → CO2 + 2 H2O + H+ + Nicotinamide adenine dinucleotide - reduced + Pyridoxine 5'-phosphate + Phosphate in the cytosol. Pyridoxine 5'-phosphate synthase, encoded by k141_98_98 or (k141_17_83 and k141_98_98).
- O2 + Pyridoxine 5'-phosphate → Hydrogen peroxide + Pyridoxal 5'-phosphate in the cytosol. Pyridoxine 5'-phosphate oxidase (EC 1.4.3.5), encoded by k141_108_66.
- D-Alanine + Pyridoxal 5'-phosphate → Pyridoxamine 5'-phosphate + Pyruvate in the cytosol. D-alanine transaminase, encoded by k141_104_70.
- H2O + Pyridoxamine 5'-phosphate → Phosphate + Pyridoxamine in the cytosol. Hypothetical enyme (EC 3.1.3.74), no gene assigned.
- ATP + Pyridoxamine → ADP + H+ + Pyridoxamine 5'-phosphate in the cytosol. Pyridoxamine kinase (EC 2.7.1.35), encoded by k141_21_57.
- H2O + O2 + Pyridoxamine 5'-phosphate → Hydrogen peroxide + Ammonium + Pyridoxal 5'-phosphate in the cytosol. Pyridoxamine 5'-phosphate oxidase (EC 1.4.3.5), encoded by k141_108_66.
- L-Alanine + Pyridoxal 5'-phosphate → Pyridoxamine 5'-phosphate + Pyruvate in the cytosol. Alanine transaminase, encoded by k141_104_70.
- H2O + Pyridoxal 5'-phosphate → Phosphate + Pyridoxal in the cytosol. Pyridoxal 5-phosphate phosphatase (EC 3.1.3.74), encoded by k141_87_19.
- H2O + Pyridoxine 5'-phosphate → Phosphate + Pyridoxine in the cytosol. Pyridoxine 5-phosphate phosphatase (EC 3.1.3.74), encoded by k141_87_19.
- ATP + Pyridoxine → ADP + H+ + Pyridoxine 5'-phosphate in the cytosol. Pyridoxine kinase (EC 2.7.1.35), encoded by k141_21_57.
- ATP + L-Cysteine + 1-deoxy-D-xylulose 5-phosphate + L-Tyrosine → 4-Hydroxy-benzyl alcohol + 4-Methyl-5-(2-phosphoethyl)-thiazole + L-Alanine + AMP + CO2 + H2O + H+ + Diphosphate in the cytosol. Thiazole phosphate synthesis, encoded by k141_104_159 or k141_104_162 or k141_109_9 or k141_18_26 or (k141_104_159 and k141_109_9) or (k141_104_162 and k141_109_9) or (k141_104_159 and k141_104_161 and k141_104_162) or (k141_104_157 and k141_104_159 and k141_104_161 and k141_104_162).
- 2-Methyl-4-amino-5-hydroxymethylpyrimidine diphosphate + 4-Methyl-5-(2-phosphoethyl)-thiazole + H+ → Diphosphate + Thiamin monophosphate in the cytosol. Thiamine-phosphate diphosphorylase (EC 2.5.1.3), encoded by k141_104_158 or k141_24_440.
- ATP + Thiamin monophosphate → ADP + Thiamine diphosphate in the cytosol. Thiamine-phosphate kinase (EC 2.7.4.16), encoded by k141_93_9.
- 2-Oxoglutarate + H+ + Thiamine diphosphate → CO2 + Succinate semialdehyde-thiamin diphosphate anion in the cytosol. 2-oxoglutarate decarboxylase (EC 4.1.1.71), encoded by k141_87_21.
- Isochorismate + Succinate semialdehyde-thiamin diphosphate anion → 2-Succinyl-6-hydroxy-2,4-cyclohexadiene-1-carboxylate + Pyruvate + Thiamine diphosphate in the cytosol. 2-succinyl-6-hydroxy-2,4-cyclohexadiene 1-carboxylate synthase, encoded by k141_87_21.
- 2-Succinyl-6-hydroxy-2,4-cyclohexadiene-1-carboxylate → H2O + O-Succinylbenzoate in the cytosol. O-succinylbenzoate-CoA synthase (EC 4.2.1.113), no gene assigned.
- ATP + Coenzyme A + O-Succinylbenzoate → AMP + Diphosphate + O-Succinylbenzoyl-CoA in the cytosol. O-succinylbenzoate-CoA ligase (EC 6.2.1.26), encoded by k141_94_23.
- H+ + O-Succinylbenzoyl-CoA → 1,4-dihydroxy-2-napthoyl-CoA + H2O in the cytosol. 1,4-dihydroxy-2-napthoyl-CoA synthase, encoded by k141_87_22.
- 1,4-dihydroxy-2-napthoyl-CoA + H2O → Coenzyme A + 1,4-Dihydroxy-2-naphthoate + H+ in the cytosol. 1,4-dihydroxy-2-napthoyl-CoA thioesterase, encoded by k141_87_19.
- O-Succinylbenzoyl-CoA → Coenzyme A + 1,4-Dihydroxy-2-naphthoate in the cytosol. Naphthoate synthase (EC 4.1.3.36), encoded by k141_87_22.
- H2O + Thiamine diphosphate → H+ + Phosphate + Thiamin monophosphate in the cytosol. Thiamin pyrophosphatase (EC 3.6.1.-, 3.6.1.15), encoded by k141_68_39.
- L-Alanine + H+ + Pimeloyl-CoA ⇌ 8-Amino-7-oxononanoate + CO2 + Coenzyme A in the cytosol. 8-amino-7-oxononanoate synthase (EC 2.3.1.47), encoded by k141_24_147 or k141_28_140 or k141_28_67.
- 8-Amino-7-oxononanoate + S-Adenosyl-L-methionine ⇌ S-Adenosyl-4-methylthio-2-oxobutanoate + 7,8-Diaminononanoate in the cytosol. Adenosylmethionine-8-amino-7-oxononanoate transaminase (EC 2.6.1.62), encoded by k141_28_68.
- ATP + CO2 + 7,8-Diaminononanoate → ADP + Dethiobiotin + 3 H+ + Phosphate in the cytosol. Dethiobiotin synthase (EC 6.3.3.3), encoded by k141_28_64.
- L-Cysteine + Dethiobiotin ⇌ L-Alanine + Biotin + 2 H+ in the cytosol. Biotin synthase (ala-L producing), encoded by k141_28_68.
- Dethiobiotin + 2 Sulfur ⇌ Biotin + Hydrogen sulfide in the cytosol. Biotin synthase (EC 2.8.1.6), encoded by k141_18_27 or k141_28_68.
- S-Adenosyl-L-methionine + Dethiobiotin + Sulfur → Biotin + 5'-Deoxyadenosine + H+ + L-Methionine in the cytosol. Biotin synthase (EC 2.8.1.6), encoded by k141_28_68.
- 5'-Deoxyadenosine + H2O → 5'-deoxyribose + Adenine in the cytosol. 5'-deoxyadenosine nuclosidase, no gene assigned.
- 2 S-Adenosyl-L-methionine + Dethiobiotin + Sulfur → Biotin + 2 5'-Deoxyadenosine + 2 L-Methionine in the cytosol. DTBTST, encoded by k141_28_68.
- ATP + L-Glutamate + TRNA (Glu) → AMP + L-Glutamyl-tRNA(Glu) + Diphosphate in the cytosol. Glutamyl-tRNA synthetase (EC 6.1.1.17, 6.1.1.24), encoded by k141_35_15 or k141_36_18.
- L-Glutamyl-tRNA(Glu) + H+ + Nicotinamide adenine dinucleotide phosphate - reduced → L-Glutamate 1-semialdehyde + Nicotinamide adenine dinucleotide phosphate + TRNA (Glu) in the cytosol. Glutamyl-tRNA reductase (EC 1.2.1.70), no gene assigned.
- L-Glutamate 1-semialdehyde ⇌ 5-Amino-4-oxopentanoate in the cytosol. Glutamate-1-semialdehyde aminotransferase (EC 5.4.3.8), no gene assigned.
- 2 5-Amino-4-oxopentanoate → 2 H2O + H+ + Porphobilinogen in the cytosol. Porphobilinogen synthase (EC 4.2.1.24), no gene assigned.
- L-Glutamate + 2-Oxo-3-hydroxy-4-phosphobutanoate ⇌ 2-Oxoglutarate + O-Phospho-4-hydroxy-L-threonine in the cytosol. O-Phospho-4-hydroxy-L-threonine:2-oxoglutarate aminotransferase (EC 2.6.1.52), encoded by k141_17_207.
- 2-Oxoglutarate + H+ + Isochorismate → 2-succinyl-5-enolpyruvyl-6-hydroxy-3-cyclohexene-1-carboxylate + CO2 in the cytosol. 2-succinyl-5-enolpyruvyl-6-hydroxy-3-cyclohexene-1-carboxylate synthase (EC 2.2.1.9), encoded by k141_87_21.
- 2-succinyl-5-enolpyruvyl-6-hydroxy-3-cyclohexene-1-carboxylate → 2-Succinyl-6-hydroxy-2,4-cyclohexadiene-1-carboxylate + Pyruvate in the cytosol. 2-succinyl-6-hydroxy-2,4-cyclohexadiene 1-carboxylate synthase (EC 4.2.99.20), encoded by k141_87_21.
- H2O + O-Phospho-4-hydroxy-L-threonine → 4-Hydroxy-L-threonine + Phosphate in the cytosol. 4-Hydroxy-L-threonine synthase (EC 4.2.3.1), encoded by k141_83_10.
- 4-Hydroxy-L-threonine + ATP → ADP + H+ + O-Phospho-4-hydroxy-L-threonine in the cytosol. 4-Hydroxy-L-threonine kinase (EC 2.7.1), no gene assigned.
- 5-amino-1-(5-phospho-D-ribosyl)imidazole + H2O + Nicotinamide adenine dinucleotide → 4-Amino-2-methyl-5-phosphomethylpyrimidine + 2 Formate + 3 H+ + Nicotinamide adenine dinucleotide - reduced in the cytosol. 4-amino-2-methyl-5-phosphomethylpyrimidine synthetase, encoded by k141_104_160.
- 4-Amino-2-methyl-5-phosphomethylpyrimidine + ATP → 2-Methyl-4-amino-5-hydroxymethylpyrimidine diphosphate + ADP in the cytosol. Phosphomethylpyrimidine kinase (EC 2.7.4.7), encoded by k141_21_57 or k141_24_440.
- L-Aspartate + H+ → Beta-Alanine + CO2 in the cytosol. Aspartate 1-decarboxylase (EC 4.1.1.11, 4.1.1.15), encoded by k141_16_55 or k141_98_35.
- Beta-Alanine + ATP + (R)-Pantoate → AMP + H+ + (R)-Pantothenate + Diphosphate in the cytosol. Pantothenate synthase (EC 6.3.2.1), encoded by k141_98_34.
- ATP + (R)-Pantothenate → D-4'-Phosphopantothenate + ADP + H+ in the cytosol. Pantothenate kinase (EC 2.7.1.33), no gene assigned.
- D-4'-Phosphopantothenate + CTP + L-Cysteine → N-((R)-4-Phosphopantothenoyl)-L-cysteine + CMP + H+ + Diphosphate in the cytosol. Phosphopantothenate-cysteine ligase (EC 6.3.2.5), encoded by k141_28_149.
- N-((R)-4-Phosphopantothenoyl)-L-cysteine + H+ → CO2 + Pantetheine 4'-phosphate in the cytosol. Phosphopantothenoylcysteine decarboxylase (EC 4.1.1.36), encoded by k141_28_149.
- ATP + H+ + Pantetheine 4'-phosphate → Dephospho-CoA + Diphosphate in the cytosol. Pantetheine-phosphate adenylyltransferase (EC 2.7.7.3), encoded by k141_24_261 or k141_37_73.
- ATP + Dephospho-CoA → ADP + Coenzyme A + H+ in the cytosol. Dephospho-CoA kinase (EC 2.7.1.24), encoded by k141_116_16.
- L-Aspartate + Ubiquinone-8 → H+ + Iminoaspartate + Ubiquinol-8 in the cytosol. L-aspartate oxidase, encoded by k141_68_69.
- Dihydroxyacetone phosphate + Iminoaspartate → 2 H2O + Phosphate + Quinolinate in the cytosol. Quinolinate synthase (EC 2.5.1.72), encoded by k141_68_56.
- 2 H+ + 5-Phospho-alpha-D-ribose 1-diphosphate + Quinolinate → CO2 + Nicotinate D-ribonucleotide + Diphosphate in the cytosol. Nicotinate-nucleotide diphosphorylase (carboxylating) (EC 2.4.2.19), encoded by k141_108_50.
- L-Aspartate + Menaquinone 8 → H+ + Iminoaspartate + Menaquinol 8 in the cytosol. L-aspartate oxidase, encoded by k141_68_69.
- L-Aspartate + Fumarate → H+ + Iminoaspartate + Succinate in the cytosol. L-aspartate oxidase (EC 1.5.99), encoded by k141_68_69.
- L-Aspartate + O2 → Hydrogen peroxide + H+ + Iminoaspartate in the cytosol. L-aspartate oxidase (EC 1.4.3.16), encoded by k141_68_69.
- ATP + Coenzyme A + Pimelate → AMP + Pimeloyl-CoA + Diphosphate in the cytosol. 6-carboxyhexanoate-CoA ligase (EC 6.2.1.14), no gene assigned.
- D-Ribulose 5-phosphate → 3,4-dihydroxy-2-butanone 4-phosphate + Formate in the cytosol. 3,4-Dihydroxy-2-butanone-4-phosphate synthase (EC 4.1.99.12), encoded by k141_30_10.
- 4-(1-D-Ribitylamino)-5-aminouracil + 3,4-dihydroxy-2-butanone 4-phosphate → 6,7-Dimethyl-8-(1-D-ribityl)lumazine + 2 H2O + Phosphate in the cytosol. Riboflavin synthase (EC 2.5.1.78, 2.5.1.9), encoded by k141_13_84 or k141_36_10 or (k141_13_84 and k141_36_10).
- 2 6,7-Dimethyl-8-(1-D-ribityl)lumazine → 4-(1-D-Ribitylamino)-5-aminouracil + Riboflavin C17H20N4O6 in the cytosol. Riboflavin synthase (EC 2.5.1.9), encoded by k141_13_84 or k141_36_10 or (k141_13_84 and k141_36_10).
- ATP + Riboflavin C17H20N4O6 → ADP + FMN C17H19N4O9P + H+ in the cytosol. Riboflavin kinase (EC 2.7.1.26), encoded by k141_16_28.
- ATP + FMN C17H19N4O9P + H+ → Flavin adenine dinucleotide oxidized + Diphosphate in the cytosol. FMN adenylyltransferase (EC 2.7.7.2), encoded by k141_16_28.
- FMN C17H19N4O9P + H+ + Nicotinamide adenine dinucleotide phosphate - reduced → Reduced FMN + Nicotinamide adenine dinucleotide phosphate in the cytosol. FMN reductase (EC 1.5.1.-, 1.5.1.38, 1.5.1.39), encoded by k141_10_31 or k141_28_98.
- 2,3-dihydroxybenzoylserine + H2O → 2,3-Dihydroxybenzoate + L-Serine in the cytosol. 2,3-dihydroxybenzoylserine hydrolase, no gene assigned.
- 2,3-Dihydro-2,3-dihydroxybenzoate + Nicotinamide adenine dinucleotide ⇌ 2,3-Dihydroxybenzoate + H+ + Nicotinamide adenine dinucleotide - reduced in the cytosol. 2,3-dihydro-2,3-dihydroxybenzoate dehydrogenase (EC 1.3.1.28), encoded by k141_3_26.
- ATP + 1-deoxy-D-xylulose → ADP + 1-deoxy-D-xylulose 5-phosphate + H+ in the cytosol. 1-Deoxy-D-xylulose kinase (EC 2.7.1), encoded by k141_24_438 or k141_98_150.
- D-Erythrose 4-phosphate + H2O + Nicotinamide adenine dinucleotide ⇌ 4-Phospho-D-erythronate + 2 H+ + Nicotinamide adenine dinucleotide - reduced in the cytosol. Erythrose 4-phosphate dehydrogenase (EC 1.2.1.72), encoded by k141_13_74.
- 4-Phospho-D-erythronate + Nicotinamide adenine dinucleotide ⇌ H+ + Nicotinamide adenine dinucleotide - reduced + 2-Oxo-3-hydroxy-4-phosphobutanoate in the cytosol. Erythronate 4-phosphate (4per) dehydrogenase (EC 1.1.1.290), encoded by k141_108_64 or k141_109_58.
- ATP + GDP → AMP + H+ + Guanosine 3',5'-bis(diphosphate) in the cytosol. GDP diphosphokinase (EC 2.7.6.5), encoded by k141_104_107 or k141_72_30.
- H2O + Guanosine 3',5'-bis(diphosphate) → GDP + Diphosphate in the cytosol. Guanosine-3',5'-bis(diphosphate) 3'-diphosphatase (EC 3.1.7.2), encoded by k141_72_30 or k141_98_75.
- Oxidized glutathione + H+ + Nicotinamide adenine dinucleotide phosphate - reduced ⇌ 2 Reduced glutathione + Nicotinamide adenine dinucleotide phosphate in the cytosol. Glutathione oxidoreductase (EC 1.8.1.7), encoded by k141_108_31 or k141_85_7.
- Reduced glutathione + H2O → Cys Gly + L-Glutamate in the periplasm. Glutathione hydralase (periplasmic) (EC 3.4.19.13), no gene assigned.
- GTP + H2O → 2-Amino-4-hydroxy-6-(erythro-1,2,3-trihydroxypropyl)dihydropteridine triphosphate + Formate + H+ in the cytosol. GTP cyclohydrolase I (EC 3.5.4.16), encoded by k141_17_96.
- 2-Amino-4-hydroxy-6-(erythro-1,2,3-trihydroxypropyl)dihydropteridine triphosphate + H2O → Dihydroneopterin monophosphate + H+ + Diphosphate in the cytosol. Dihydroneopterin triphosphate pyrophosphatase (EC 3.6.1.67), encoded by k141_17_191 or k141_18_14 or k141_81_82 or k141_94_56.
- Dihydroneopterin monophosphate + H2O → Dihydroneopterin + Phosphate in the cytosol. Dihydroneopterin monophosphate dephosphorylase (EC 3.6.1.-), encoded by k141_17_191 or k141_18_14 or k141_24_428 or k141_81_82.
- Dihydroneopterin ⇌ 6-hydroxymethyl dihydropterin + Glycolaldehyde in the cytosol. Dihydroneopterin aldolase reversible (EC 4.1.2.25), encoded by k141_92_3.
- 6-hydroxymethyl dihydropterin + ATP → 6-hydroxymethyl-dihydropterin pyrophosphate + AMP + H+ in the cytosol. 6-hydroxymethyl-dihydropterin pyrophosphokinase (EC 2.7.6.3), encoded by k141_45_53 or k141_78_55.
- GTP + 3 H2O → 2,5-Diamino-6-(ribosylamino)-4-(3H)-pyrimidinone 5'-phosphate + Formate + 2 H+ + Diphosphate in the cytosol. GTP cyclohydrolase II (25drapp) (EC 3.5.4.25), encoded by k141_30_10.
- 2,5-Diamino-6-(ribosylamino)-4-(3H)-pyrimidinone 5'-phosphate + H2O + H+ → 5-Amino-6-(5'-phosphoribosylamino)uracil + Ammonium in the cytosol. Diaminohydroxyphosphoribosylaminopryrimidine deaminase (25drapp) (EC 3.5.4.26), encoded by k141_101_24.
- 5-Amino-6-(5'-phosphoribosylamino)uracil + H+ + Nicotinamide adenine dinucleotide phosphate - reduced → 5-Amino-6-(5'-phosphoribitylamino)uracil + Nicotinamide adenine dinucleotide phosphate in the cytosol. 5-amino-6-(5-phosphoribosylamino)uracil reductase (EC 1.1.1.193), encoded by k141_101_24.
- 5-Amino-6-(5'-phosphoribitylamino)uracil + H2O → 4-(1-D-Ribitylamino)-5-aminouracil + Phosphate in the cytosol. Pyrimidine phosphatase (EC 3.1.3.-, 3.1.3.104), encoded by k141_58_7 or (k141_13_84 and k141_36_10).
- ATP + GTP → AMP + Guanosine 3'-diphosphate 5'-triphosphate + H+ in the cytosol. GTP diphosphokinase (EC 2.7.6.5), encoded by k141_104_107 or k141_72_30.
- Guanosine 3'-diphosphate 5'-triphosphate + H2O → GTP + Diphosphate in the cytosol. Guanosine 3'-diphosphate 5'-triphosphate 3'-diphosphatase (EC 3.1.7.2), encoded by k141_72_30 or k141_98_75.
- 4-Methyl-5-(2-hydroxyethyl)-thiazole + ATP → 4-Methyl-5-(2-phosphoethyl)-thiazole + ADP + H+ in the cytosol. Hydroxyethylthiazole kinase (EC 2.7.1.50), encoded by k141_104_158 or k141_18_26.
- 4-Amino-5-hydroxymethyl-2-methylpyrimidine + ATP → 4-Amino-2-methyl-5-phosphomethylpyrimidine + ADP + H+ in the cytosol. Hydroxymethylpyrimidine kinase (ATP) (EC 2.7.1.49), encoded by k141_24_440.
- Chorismate ⇌ Isochorismate in the cytosol. Isochorismate synthase (EC 5.4.4.2), encoded by k141_24_463 or k141_87_20 or k141_87_21.
- H2O + Isochorismate → 2,3-Dihydro-2,3-dihydroxybenzoate + Pyruvate in the cytosol. Isochorismatase (EC 3.3.2.1), no gene assigned.
- ATP + Lipoate + H+ → Lipoyl-AMP + Diphosphate in the cytosol. Lipoate-ATP adenylate transferase (EC 2.7.7.63, 6.3.1.20), encoded by k141_20_28.
- Lipoyl-AMP → AMP + Lipoate (protein bound) in the cytosol. Lipoyl-adenylate protein ligase, encoded by k141_20_28.
- ATP + L-Threonine → ADP + H+ + L-Threonine O-3-phosphate in the cytosol. L threonine kinase (EC 2.7.1.177), encoded by k141_94_9.
- 3-Methyl-2-oxobutanoate + H2O + 5,10-Methylenetetrahydrofolate → 2-Dehydropantoate + 5,6,7,8-Tetrahydrofolate in the cytosol. 3-methyl-2-oxobutanoate hydroxymethyltransferase (EC 2.1.2.11), encoded by k141_104_109.
- 2-Dehydropantoate + H+ + Nicotinamide adenine dinucleotide phosphate - reduced → Nicotinamide adenine dinucleotide phosphate + (R)-Pantoate in the cytosol. 2-dehydropantoate 2-reductase (EC 1.1.1.169), encoded by k141_123_240.
- H2O + Nicotinamide adenine dinucleotide → AMP + 2 H+ + NMN in the cytosol. NAD diphosphatase (EC 3.6.1.22, 3.6.1.9), encoded by k141_108_33 or k141_24_122 or k141_37_61.
- ATP + H+ + NMN → Nicotinamide adenine dinucleotide + Diphosphate in the cytosol. Nicotinamide-nucleotide adenylyltransferase (EC 2.7.7.1, 2.7.7.18), encoded by k141_123_128.
- H2O + NMN → Ammonium + Nicotinate D-ribonucleotide in the cytosol. Nicotinamide-nucleotide amidase (EC 3.5.1.42), encoded by k141_24_97.
- ATP + Nicotinamide adenine dinucleotide → ADP + H+ + Nicotinamide adenine dinucleotide phosphate in the cytosol. NAD kinase (EC 2.7.1.23), encoded by k141_17_82.
- ATP + Deamino-NAD+ + Ammonium → AMP + H+ + Nicotinamide adenine dinucleotide + Diphosphate in the cytosol. NAD synthase (nh3) (EC 6.3.1.5, 6.3.5.1), encoded by k141_86_59.
- ATP + H2O + Nicotinate + 5-Phospho-alpha-D-ribose 1-diphosphate → ADP + Nicotinate D-ribonucleotide + Phosphate + Diphosphate in the cytosol. Nicotinic acid mononucleotide pyrophosphorylase (EC 6.3.4.21), encoded by k141_63_21.
- ATP + N Ribosylnicotinamide → ADP + H+ + NMN in the cytosol. Ribosylnicotinamide kinase (EC 2.7.1.22), no gene assigned.
- S-Adenosyl-L-methionine + Nicotinamide adenine dinucleotide phosphate - reduced + L-Tyrosine → P-Cresol + 5'-Deoxyadenosine + Dehydroglycine + H+ + L-Methionine + Nicotinamide adenine dinucleotide phosphate in the cytosol. Tyrosine lyase (EC 4.1.99.19), encoded by k141_104_159.
- Hydroxymethylbilane → H2O + Uroporphyrinogen III in the cytosol. Uroporphyrinogen-III synthase (EC 4.2.1.75), no gene assigned.
- 2 S-Adenosyl-L-methionine + Uroporphyrinogen III → 2 S-Adenosyl-L-homocysteine + Dihydrosirohydrochlorin + H+ in the cytosol. Uroporphyrinogen methyltransferase (EC 2.1.1.107), encoded by k141_27_69.
- Dihydrosirohydrochlorin + Nicotinamide adenine dinucleotide → H+ + Nicotinamide adenine dinucleotide - reduced + Sirohydrochlorin in the cytosol. Sirohydrochlorin dehydrogenase (NAD) (EC 1.3.1.76), encoded by k141_27_69.
- Fe2+ + Sirohydrochlorin → 3 H+ + Siroheme in the cytosol. Sirohydrochlorin ferrochelatase (EC 4.99.1.4), encoded by k141_27_69.
- 4 H+ + Uroporphyrinogen III → 4 CO2 + Coproporphyrinogen III in the cytosol. Uroporphyrinogen decarboxylase (uroporphyrinogen III) (EC 4.1.1.37), no gene assigned.
- Coproporphyrinogen III + 2 H+ + O2 → 2 CO2 + 2 H2O + Protoporphyrinogen IX in the cytosol. Coproporphyrinogen oxidase (O2 required) (EC 1.3.3.3), encoded by k141_27_169.
- 1.5 O2 + Protoporphyrinogen IX → 3 H2O + Protoporphyrin in the cytosol. Protoporphyrinogen oxidase (aerobic) (EC 1.3.3.4), encoded by k141_101_23.
- Fe2+ + Protoporphyrin → 2 H+ + Protoheme in the cytosol. Ferrochelatase (EC 4.99.1.1), encoded by k141_17_276.
- 2 S-Adenosyl-L-methionine + Coproporphyrinogen III → 2 CO2 + 2 5'-Deoxyadenosine + 2 L-Methionine + Protoporphyrinogen IX in the cytosol. Oxygen Independent coproporphyrinogen-III oxidase (EC 1.3.98.3, 1.3.99.22), encoded by k141_27_169.

Genes: k141_83_10, k141_10_46, k141_1_6, k141_24_462, k141_24_463, k141_87_20, k141_10_47, k141_104_70, k141_28_68, k141_13_122, k141_104_160, k141_24_147, k141_28_140, k141_28_67, k141_101_24, k141_16_55, k141_98_35, k141_68_69, k141_18_27, k141_67_65, k141_27_169, k141_30_10, k141_28_64, k141_3_26, k141_123_214, k141_123_215, k141_36_28, k141_123_179, k141_87_22, k141_87_19, k141_92_3, k141_78_55, k141_123_225, k141_45_6, k141_123_228, k141_98_70, k141_17_191, k141_18_14, k141_24_428, k141_81_82, k141_94_56, k141_116_16, k141_123_240, k141_123_43, k141_28_107, k141_58_42, k141_24_438, k141_98_150, k141_13_74, k141_17_276, k141_16_28, k141_10_31, k141_28_98, k141_104_107, k141_72_30, k141_98_75, k141_35_15, k141_36_18, k141_101_26, k141_108_31, k141_85_7, k141_17_96, k141_104_158, k141_18_26, k141_24_440, k141_45_53, k141_87_21, k141_20_28, k141_94_9, k141_16_2, k141_17_51, k141_11_4, k141_17_88, k141_104_109, k141_108_33, k141_24_122, k141_37_61, k141_17_82, k141_86_59, k141_63_21, k141_123_128, k141_24_97, k141_108_50, k141_17_207, k141_98_34, k141_108_66, k141_98_98, k141_17_83, k141_108_64, k141_109_58, k141_58_7, k141_13_84, k141_36_10, k141_21_57, k141_28_149, k141_101_23, k141_24_261, k141_37_73, k141_68_56, k141_27_69, k141_94_23, k141_68_39, k141_104_159, k141_104_162, k141_109_9, k141_104_161, k141_104_157, k141_93_9